AGORA2 Escherichia coli DEC10A: Pyrimidine catabolism
Organism: Escherichia coli DEC10A
16 reactions and 16 genes.

reaction | equation | compartment | EC | gene rule | PMID
2DOHMC5DPT: ATP:2-deoxy-5-hydroxymethylcytidine-5-diphosphate phosphotransferase | 2-Deoxy-5-hydroxymethylcytidine-5-diphosphate + ATP <=> 2-Deoxy-5-hydroxymethylcytidine-5-triphosphate + ADP | cytosol | - | WP_000963837.1 | -
CSND: Cytosine Deaminase | cytosine + H2O + H+ => Ammonium + uracil | cytosol | 3.5.4.1 | WP_001299008.1 or BD17_RS02305 | -
PYNP2r: Pyrimidine-Nucleoside Phosphorylase (Uracil) | phosphate + Uridine <=> alpha-D-Ribose 1-phosphate + uracil | cytosol | 2.4.2.2, 2.4.2.3 | BD17_RS23640 or WP_000045177.1 | -
DCTPAH: dCTP aminohydrolase (dUMP-forming) | dCTP + 2 H2O => dUMP + Ammonium + Diphosphate | cytosol | - | BD17_RS14480 or WP_000553555.1 | -
NTD1: 5-Nucleotidase (dUMP) | dUMP + H2O => Deoxyuridine + phosphate | cytosol | 3.1.3.5, 3.1.3.89 | BD17_RS03030 or BD17_RS18205 | -
DHPM1: Dihydropyrimidinase (5, 6-Dihydrouracil) | 5,6-dihydrouracil + H2O => N-carbamoyl-beta-alaninate + H+ | cytosol | 3.5.2.2 | BD17_RS26570 | -
DHPM2: Dihydropyrimidinase (Dihydrothymine) | 5,6-dihydrothymine + H2O => 3-Ureidoisobutyrate + H+ | cytosol | 3.5.2.2 | BD17_RS26570 | -
DUTPDP: DUTP Diphosphatase | dUTP + H2O => dUMP + H+ + Diphosphate | cytosol | 3.6.1.-, 3.6.1.23, 3.6.1.9 | WP_001305111.1 or WP_000892317.1 or BD17_RS20070 | -
MCSNAH1r: 5-Methylcytosine aminohydrolase | 5-Methylcytosine + H2O + H+ => Ammonium + Thymine | cytosol | 3.5.4.1 | WP_001299008.1 or BD17_RS02305 | -
TMDPP: Thymidine Phosphorylase | phosphate + Thymidine <=> 2-Deoxy-D-ribose 1-phosphate + Thymine | cytosol | 2.4.2.2, 2.4.2.4 | BD17_RS00560 or WP_000477811.1 | -
NTD2: 5-Nucleotidase (UMP) | H2O + UMP => phosphate + Uridine | cytosol | 3.1.3.5 | BD17_RS03030 | -
NTD3: 5-Nucleotidase (dCMP) | dCMP + H2O => Deoxycytidine + phosphate | cytosol | 3.1.3.5, 3.1.3.89 | BD17_RS03030 | -
DCYTD: Deoxycytidine Deaminase | Deoxycytidine + H2O + H+ => Deoxyuridine + Ammonium | cytosol | 3.5.4.5 | (WP_000553555.1 or BD17_RS14480) or BD17_RS03265 | -
NTD4: 5-Nucleotidase (CMP) | CMP + H2O => Cytidine + phosphate | cytosol | 3.1.3.5, 3.1.3.91 | BD17_RS03030 | -
CYTD: Cytidine Deaminase | Cytidine + H2O + H+ => Ammonium + Uridine | cytosol | 3.5.4.5 | (WP_000553555.1 or BD17_RS14480) or BD17_RS03265 | -
NTD5: 5-Nucleotidase (dTMP) | dTMP + H2O => phosphate + Thymidine | cytosol | 3.1.3.35, 3.1.3.5, 3.1.3.89 | BD17_RS03030 | -

Genes: WP_000963837.1, WP_001299008.1, BD17_RS02305, WP_000553555.1, BD17_RS14480, BD17_RS03265, BD17_RS26570, WP_001305111.1, WP_000892317.1, BD17_RS20070, BD17_RS03030, BD17_RS18205, BD17_RS23640, WP_000045177.1, BD17_RS00560, WP_000477811.1